Microbial metabolism in diverse environments - Seonamhaeicola sp. S2-3
KEGG pathway seon01120
Organism: Seonamhaeicola sp. S2-3 (Prokaryotes > Bacteria > Bacteroidota > Seonamhaeicola)
The steps and any description are KEGG's general ones. This genome's genes are matched to them by orthology.
Class: Pathway map

## Pentose phosphate pathway, non-oxidative phase, fructose-6P => ribose-5P (module M00007, complete in this genome)
1) D-Fructose 6-phosphate + D-Glyceraldehyde 3-phosphate <=> D-Erythrose 4-phosphate + D-Xylulose 5-phosphate (R01067, EC 2.2.1.1). Catalysed by transketolase: BWZ22_09215.
2) D-Erythrose 4-phosphate + D-Fructose 6-phosphate <=> Sedoheptulose 7-phosphate + D-Glyceraldehyde 3-phosphate. Sedoheptulose 7-phosphate + D-Glyceraldehyde 3-phosphate <=> D-Erythrose 4-phosphate + D-Fructose 6-phosphate (R08575, EC 2.2.1.2). Catalysed by transaldolase: BWZ22_09220.
3) Sedoheptulose 7-phosphate + D-Glyceraldehyde 3-phosphate <=> D-Ribose 5-phosphate + D-Xylulose 5-phosphate (R01641, EC 2.2.1.1). Catalysed by transketolase: BWZ22_09215.
4) D-Xylulose 5-phosphate <=> D-Ribulose 5-phosphate. D-Ribulose 5-phosphate <=> D-Xylulose 5-phosphate (R01529, EC 5.1.3.1). Catalysed by ribulose-phosphate 3-epimerase: BWZ22_11855.
5) D-Ribulose 5-phosphate <=> D-Ribose 5-phosphate. D-Ribose 5-phosphate <=> D-Ribulose 5-phosphate (R01056, EC 5.3.1.6). Catalysed by ribose 5-phosphate isomerase B: BWZ22_06780.

## Galacturonate degradation, bacteria, galacturonate => pyruvate + glyceraldehyde-3P (module M00631, complete in this genome)
1) D-Galacturonate <=> D-Tagaturonate (R01983, EC 5.3.1.12). Catalysed by glucuronate isomerase: BWZ22_06425, BWZ22_10010, BWZ22_10380.
2) D-Tagaturonate <=> D-Altronate. D-Altronate + NAD+ <=> D-Tagaturonate + NADH + H+ (R02555, EC 1.1.1.58). Catalysed by tagaturonate reductase: BWZ22_10005.
3) D-Altronate <=> 2-Dehydro-3-deoxy-D-gluconate. D-Altronate <=> 2-Dehydro-3-deoxy-D-gluconate + H2O (R01540, EC 4.2.1.7). Catalysed by altronate hydrolase: BWZ22_10000; altronate dehydratase large subunit: BWZ22_10370.
4) 2-Dehydro-3-deoxy-D-gluconate <=> 2-Dehydro-3-deoxy-6-phospho-D-gluconate. ATP + 2-Dehydro-3-deoxy-D-gluconate <=> ADP + 2-Dehydro-3-deoxy-6-phospho-D-gluconate (R01541, EC 2.7.1.45). Catalysed by 2-dehydro-3-deoxygluconokinase: BWZ22_02950, BWZ22_10775, BWZ22_10805.
5) 2-Dehydro-3-deoxy-6-phospho-D-gluconate <=> Pyruvate + D-Glyceraldehyde 3-phosphate. 2-Dehydro-3-deoxy-6-phospho-D-gluconate <=> D-Glyceraldehyde 3-phosphate + Pyruvate (R05605, EC 4.1.2.14). Catalysed by 2-dehydro-3-deoxyphosphogluconate aldolase / (4S)-4-hydroxy-2-oxoglutarate aldolase: BWZ22_02945.

## Phosphate acetyltransferase-acetate kinase pathway, acetyl-CoA => acetate (module M00579, complete in this genome)
1) Acetyl-CoA <=> Acetyl phosphate. Acetyl-CoA + Orthophosphate <=> CoA + Acetyl phosphate (R00230, EC 2.3.1.8). Catalysed by phosphate acetyltransferase: BWZ22_09495.
2) Acetyl phosphate <=> Acetate. ATP + Acetate <=> ADP + Acetyl phosphate (R00315, EC 2.7.2.1). Catalysed by acetate kinase: BWZ22_09490.

## CAM (Crassulacean acid metabolism), light (module M00169, complete in this genome)
1) (S)-Malate <=> Pyruvate + CO2. (S)-Malate + NADP+ <=> Pyruvate + CO2 + NADPH + H+ (R00216, EC 1.1.1.40). Catalysed by malate dehydrogenase (oxaloacetate-decarboxylating)(NADP+): BWZ22_08330.
2) Pyruvate <=> Phosphoenolpyruvate. ATP + Pyruvate + Orthophosphate <=> AMP + Phosphoenolpyruvate + Diphosphate (R00206, EC 2.7.9.1). Catalysed by pyruvate, orthophosphate dikinase: BWZ22_10985.

## Reductive citrate cycle (Arnon-Buchanan cycle) (module M00173, partly present)
1) Acetyl-CoA <=> Pyruvate. 2 Reduced ferredoxin + Acetyl-CoA + CO2 + 2 H+ <=> 2 Oxidized ferredoxin + Pyruvate + CoA (R01196, EC 1.2.7.1). Catalysed by pyruvate-ferredoxin/flavodoxin oxidoreductase: BWZ22_06000. Alternatively: Pyruvate + CoA + Oxidized flavodoxin <=> Acetyl-CoA + CO2 + Reduced flavodoxin (R10866, EC 1.2.8.1). Catalysed by pyruvate-ferredoxin/flavodoxin oxidoreductase: BWZ22_06000.
2) Pyruvate <=> Phosphoenolpyruvate. Reaction R00206 (BWZ22_10985), as in step 2 of module M00169.
3) Phosphoenolpyruvate <=> Oxaloacetate. Reaction R00345. No gene is listed for this step.
- Alternative to steps 2-3: Pyruvate <=> Oxaloacetate. ATP + Pyruvate + HCO3- <=> ADP + Orthophosphate + Oxaloacetate (R00344, EC 6.4.1.1). Catalysed by pyruvate carboxylase: BWZ22_09210.
4) Oxaloacetate <=> (S)-Malate. (S)-Malate + NAD+ <=> Oxaloacetate + NADH + H+ (R00342, EC 1.1.1.37). Catalysed by malate dehydrogenase: BWZ22_04410.
5) (S)-Malate <=> Fumarate. (S)-Malate <=> Fumarate + H2O (R01082, EC 4.2.1.2). Catalysed by fumarate hydratase, class II: BWZ22_15025.
6) Fumarate <=> Succinate. Quinone + Succinate <=> Hydroquinone + Fumarate (R02164, EC 1.3.5.1). Catalysed by succinate dehydrogenase flavoprotein subunit: sdhA (BWZ22_05355); succinate dehydrogenase iron-sulfur subunit: BWZ22_05350; succinate dehydrogenase cytochrome b subunit: BWZ22_05360.
7) Succinate <=> Succinyl-CoA. ATP + Succinate + CoA <=> ADP + Orthophosphate + Succinyl-CoA (R00405, EC 6.2.1.5). Catalysed by succinyl-CoA synthetase alpha subunit: BWZ22_14580; succinyl-CoA synthetase beta subunit: BWZ22_01150.
8) Succinyl-CoA <=> 2-Oxoglutarate. Reaction R01197. No gene is listed for this step.
9) 2-Oxoglutarate <=> Isocitrate. Isocitrate + NADP+ <=> 2-Oxoglutarate + CO2 + NADPH + H+ (R00267, EC 1.1.1.42). Catalysed by isocitrate dehydrogenase: BWZ22_00565.
10) Isocitrate <=> cis-Aconitate. Isocitrate <=> cis-Aconitate + H2O (R01900, EC 4.2.1.3). Catalysed by aconitate hydratase 2 / 2-methylisocitrate dehydratase: BWZ22_00525; aconitate hydratase A / 2-methylisocitrate dehydratase: BWZ22_00510.
11) cis-Aconitate <=> Citrate. Citrate <=> cis-Aconitate + H2O (R01325, EC 4.2.1.3). Catalysed by aconitate hydratase 2 / 2-methylisocitrate dehydratase: BWZ22_00525; aconitate hydratase A / 2-methylisocitrate dehydratase: BWZ22_00510.
12) Citrate <=> (3S)-Citryl-CoA. Reaction R01322. No gene is listed for this step.
13) (3S)-Citryl-CoA <=> Oxaloacetate + Acetyl-CoA. Reaction R00354. No gene is listed for this step.

## Reductive pentose phosphate cycle (Calvin cycle) (module M00165, partly present)
1) CO2 + D-Ribulose 1,5-bisphosphate <=> 3-Phospho-D-glycerate. Reaction R00024. No gene is listed for this step.
2) 3-Phospho-D-glycerate <=> 3-Phospho-D-glyceroyl phosphate. ATP + 3-Phospho-D-glycerate <=> ADP + 3-Phospho-D-glyceroyl phosphate (R01512, EC 2.7.2.3). Catalysed by phosphoglycerate kinase: BWZ22_06905.
3) 3-Phospho-D-glyceroyl phosphate <=> D-Glyceraldehyde 3-phosphate. D-Glyceraldehyde 3-phosphate + Orthophosphate + NAD+ <=> 3-Phospho-D-glyceroyl phosphate + NADH + H+ (R01061, EC 1.2.1.12). Catalysed by glyceraldehyde 3-phosphate dehydrogenase (phosphorylating): BWZ22_00165, BWZ22_11995, BWZ22_15845.
4) D-Glyceraldehyde 3-phosphate <=> Glycerone phosphate (R01015, EC 5.3.1.1). Catalysed by triosephosphate isomerase (TIM): BWZ22_11490.
5) D-Glyceraldehyde 3-phosphate + Glycerone phosphate <=> D-Fructose 1,6-bisphosphate. D-Fructose 1,6-bisphosphate <=> Glycerone phosphate + D-Glyceraldehyde 3-phosphate (R01068, EC 4.1.2.13). Catalysed by fructose-bisphosphate aldolase, class II: BWZ22_11905.
6) D-Fructose 1,6-bisphosphate <=> D-Fructose 6-phosphate. D-Fructose 1,6-bisphosphate + H2O <=> D-Fructose 6-phosphate + Orthophosphate (R00762, EC 3.1.3.11). Catalysed by fructose-1,6-bisphosphatase I: BWZ22_05870.
7) D-Fructose 6-phosphate + D-Glyceraldehyde 3-phosphate <=> D-Erythrose 4-phosphate + D-Xylulose 5-phosphate. Reaction R01067 (BWZ22_09215), as in step 1 of module M00007.
8) D-Erythrose 4-phosphate + Glycerone phosphate <=> Sedoheptulose 1,7-bisphosphate. Sedoheptulose 1,7-bisphosphate <=> Glycerone phosphate + D-Erythrose 4-phosphate (R01829, EC 4.1.2.13). Catalysed by fructose-bisphosphate aldolase, class II: BWZ22_11905.
9) From the product of step 7: D-Erythrose 4-phosphate + D-Fructose 6-phosphate <=> Sedoheptulose 7-phosphate + D-Glyceraldehyde 3-phosphate. Reaction R08575 (BWZ22_09220), as in step 2 of module M00007.
10) From the product of step 8: Sedoheptulose 1,7-bisphosphate <=> Sedoheptulose 7-phosphate. Reaction R01845. No gene is listed for this step.
11) Sedoheptulose 7-phosphate + D-Glyceraldehyde 3-phosphate <=> D-Ribose 5-phosphate + D-Xylulose 5-phosphate. Reaction R01641 (BWZ22_09215), as in step 3 of module M00007.
12) D-Ribose 5-phosphate <=> D-Ribulose 5-phosphate. Reaction R01056 (BWZ22_06780), as in step 5 of module M00007.
13) From the product of step 11: D-Xylulose 5-phosphate <=> D-Ribulose 5-phosphate. Reaction R01529 (BWZ22_11855), as in step 4 of module M00007.
14) D-Ribulose 5-phosphate <=> D-Ribulose 1,5-bisphosphate. Reaction R01523. No gene is listed for this step.

## Pentose phosphate pathway (Pentose phosphate cycle) (module M00004, partly present)
1) beta-D-Glucose 6-phosphate <=> D-Glucono-1,5-lactone 6-phosphate. Reaction R02736 or R10907. No gene is listed for this step.
2) D-Glucono-1,5-lactone 6-phosphate <=> 6-Phospho-D-gluconate. D-Glucono-1,5-lactone 6-phosphate + H2O <=> 6-Phospho-D-gluconate (R02035, EC 3.1.1.31). Catalysed by 6-phosphogluconolactonase: BWZ22_04825, BWZ22_10115.
3) 6-Phospho-D-gluconate <=> D-Ribulose 5-phosphate. Reaction R01528 or R10221. No gene is listed for this step.
4) D-Ribulose 5-phosphate <=> D-Xylulose 5-phosphate. Reaction R01529 (BWZ22_11855), as in step 4 of module M00007.
5) From the product of step 3: D-Ribulose 5-phosphate <=> D-Ribose 5-phosphate. Reaction R01056 (BWZ22_06780), as in step 5 of module M00007.
6) D-Ribose 5-phosphate + D-Xylulose 5-phosphate <=> Sedoheptulose 7-phosphate + D-Glyceraldehyde 3-phosphate. Reaction R01641 (BWZ22_09215), as in step 3 of module M00007.
7) Sedoheptulose 7-phosphate + D-Glyceraldehyde 3-phosphate <=> D-Erythrose 4-phosphate + D-Fructose 6-phosphate. Reaction R08575 (BWZ22_09220), as in step 2 of module M00007.
8) D-Erythrose 4-phosphate + D-Xylulose 5-phosphate <=> D-Fructose 6-phosphate + D-Glyceraldehyde 3-phosphate. Reaction R01067 (BWZ22_09215), as in step 1 of module M00007.
9) D-Fructose 6-phosphate <=> alpha-D-Glucose 6-phosphate. alpha-D-Glucose 6-phosphate <=> D-Fructose 6-phosphate (R13199, EC 5.3.1.9). Catalysed by glucose-6-phosphate isomerase: BWZ22_07965.
10) alpha-D-Glucose 6-phosphate <=> beta-D-Glucose 6-phosphate (R02739, EC 5.3.1.9). Catalysed by glucose-6-phosphate isomerase: BWZ22_07965.

## Assimilatory sulfate reduction, sulfate => H2S (module M00176, partly present)
1) Sulfate <=> Adenylyl sulfate. ATP + Sulfate <=> Diphosphate + Adenylyl sulfate (R00529, EC 2.7.7.4). Catalysed by sulfate adenylyltransferase subunit 1: BWZ22_09430; sulfate adenylyltransferase subunit 2: BWZ22_09425.
2) Adenylyl sulfate <=> 3'-Phosphoadenylyl sulfate. Reaction R00509. No gene is listed for this step.
3) 3'-Phosphoadenylyl sulfate <=> Sulfite. Thioredoxin + 3'-Phosphoadenylyl sulfate <=> Thioredoxin disulfide + Sulfite + Adenosine 3',5'-bisphosphate (R02021, EC 1.8.4.8). Catalysed by phosphoadenosine phosphosulfate reductase: BWZ22_09420.
4) Sulfite <=> Hydrogen sulfide. Hydrogen sulfide + 3 NADP+ + 3 H2O <=> Sulfite + 3 NADPH + 3 H+ (R00858, EC 1.8.1.2). Catalysed by sulfite reductase (NADPH) flavoprotein alpha-component: BWZ22_15600; sulfite reductase (NADPH) hemoprotein beta-component: BWZ22_15605. Alternatively: Hydrogen sulfide + 6 Oxidized ferredoxin + 3 H2O <=> Sulfite + 6 Reduced ferredoxin + 6 H+ (R00859, EC 1.8.7.1). Catalysed by sulfite reductase (ferredoxin): BWZ22_09435.

## Assimilatory nitrate reduction, nitrate => ammonia (module M00531, partly present)
1) Nitrate <=> Nitrite. Nitrite + H2O + 2 Oxidized ferredoxin <=> Nitrate + 2 Reduced ferredoxin (R00791, EC 1.7.7.2). Catalysed by ferredoxin-nitrate reductase: BWZ22_16010.
2) Nitrite <=> Ammonia. Ammonia + 3 NAD+ + 2 H2O <=> Nitrite + 3 NADH + 3 H+ (R00787, EC 1.7.1.15). Catalysed by nitrite reductase (NADH) large subunit: BWZ22_16045; nitrite reductase (NADH) small subunit: BWZ22_16040.

## Further reactions
- Acetyl-CoA <=> Malonyl-CoA. ATP + Acetyl-CoA + HCO3- <=> ADP + Orthophosphate + Malonyl-CoA (R00742, EC 6.4.1.2). Catalysed by acetyl-CoA carboxylase, biotin carboxylase subunit: BWZ22_06580; acetyl-CoA carboxylase carboxyl transferase subunit alpha: BWZ22_00705; acetyl-CoA carboxylase carboxyl transferase subunit beta: BWZ22_11890; acetyl-CoA carboxylase biotin carboxyl carrier protein: BWZ22_06585.
- Propanoyl-CoA <=> (S)-Methylmalonyl-CoA. ATP + Propanoyl-CoA + HCO3- <=> ADP + Orthophosphate + (S)-Methylmalonyl-CoA (R01859, EC 6.4.1.3). Catalysed by propionyl-CoA carboxylase beta subunit: BWZ22_00950.
- (S)-Methylmalonyl-CoA <=> (R)-Methylmalonyl-CoA. (R)-Methylmalonyl-CoA <=> (S)-Methylmalonyl-CoA (R02765, EC 5.1.99.1). Catalysed by methylmalonyl-CoA/ethylmalonyl-CoA epimerase: BWZ22_06630.
- (R)-Methylmalonyl-CoA <=> Succinyl-CoA (R00833, EC 5.4.99.2). Catalysed by methylmalonyl-CoA mutase: BWZ22_04255.
- (S)-3-Hydroxybutanoyl-CoA <=> Acetoacetyl-CoA. (S)-3-Hydroxybutanoyl-CoA + NAD+ <=> Acetoacetyl-CoA + NADH + H+ (R01975, EC 1.1.1.35). Catalysed by 3-hydroxyacyl-CoA dehydrogenase: BWZ22_10955.
- Acetoacetyl-CoA <=> Acetyl-CoA. 2 Acetyl-CoA <=> CoA + Acetoacetyl-CoA (R00238, EC 2.3.1.16, 2.3.1.9). Catalysed by acetyl-CoA C-acetyltransferase: BWZ22_12615; acetyl-CoA acyltransferase: BWZ22_10950.
- (2S)-Ethylmalonyl-CoA <=> (2R)-Ethylmalonyl-CoA (R09979, EC 5.1.99.1). Catalysed by methylmalonyl-CoA/ethylmalonyl-CoA epimerase: BWZ22_06630.
- Oxaloacetate + Acetyl-CoA <=> Citrate. Citrate + CoA <=> Acetyl-CoA + H2O + Oxaloacetate (R00351, EC 2.3.3.1). Catalysed by citrate synthase: BWZ22_03440.
- Isocitrate <=> Oxalosuccinate. Isocitrate + NADP+ <=> Oxalosuccinate + NADPH + H+ (R01899, EC 1.1.1.42). Catalysed by isocitrate dehydrogenase: BWZ22_00565.
- Oxalosuccinate <=> 2-Oxoglutarate. Oxalosuccinate <=> 2-Oxoglutarate + CO2 (R00268, EC 1.1.1.42). Catalysed by isocitrate dehydrogenase: BWZ22_00565.
- 2-Oxoglutarate <=> L-Glutamate. L-Glutamate + NADP+ + H2O <=> 2-Oxoglutarate + Ammonia + NADPH + H+ (R00248, EC 1.4.1.13, 1.4.1.3, 1.4.1.4). Catalysed by glutamate dehydrogenase (NAD(P)+): BWZ22_11000; glutamate dehydrogenase (NADP+): BWZ22_07765; glutamate synthase (NADPH) large chain: BWZ22_05795; glutamate synthase (NADPH) small chain: gltD (BWZ22_05800).
- Glutaryl-CoA <=> Crotonoyl-CoA. Glutaryl-CoA + Electron-transferring flavoprotein <=> Crotonoyl-CoA + Reduced electron-transferring flavoprotein + CO2 (R02488, EC 1.3.8.6). Catalysed by glutaryl-CoA dehydrogenase: BWZ22_04850.
- L-2-Aminoadipate 6-semialdehyde <=> L-2-Aminoadipate (R13037). Catalysed by L-aminoadipate-semialdehyde dehydrogenase: BWZ22_06295.
- Glycine <=> L-Serine. 5,10-Methylenetetrahydrofolate + Glycine + H2O <=> Tetrahydrofolate + L-Serine (R00945, EC 2.1.2.1). Catalysed by glycine hydroxymethyltransferase: glyA (BWZ22_13675).
- Hydroxypyruvate <=> D-Glycerate. D-Glycerate + NAD+ <=> Hydroxypyruvate + NADH + H+ (R01388, EC 1.1.1.29). Catalysed by glycerate dehydrogenase: BWZ22_12340.
- D-Glycerate <=> 2-Phospho-D-glycerate. D-Glycerate + ATP <=> 2-Phospho-D-glycerate + ADP (R08572, EC 2.7.1.165). Catalysed by glycerate 2-kinase: BWZ22_05075.
- 2-Phospho-D-glycerate <=> Phosphoenolpyruvate. 2-Phospho-D-glycerate <=> Phosphoenolpyruvate + H2O (R00658, EC 4.2.1.11). Catalysed by enolase 1/2/3: BWZ22_03445.
- 2-Hydroxy-6-ketononatrienedioate <=> 2-Hydroxy-2,4-pentadienoate. 2-Hydroxy-6-ketononatrienedioate + H2O <=> 2-Hydroxy-2,4-pentadienoate + Fumarate (R06789, EC 3.7.1.14). Catalysed by 2-hydroxy-6-oxonona-2,4-dienedioate hydrolase: BWZ22_02690.
- Phenylacetyl-CoA <=> 2-(1,2-Epoxy-1,2-dihydrophenyl)acetyl-CoA. Phenylacetyl-CoA + Oxygen + NADPH + H+ <=> 2-(1,2-Epoxy-1,2-dihydrophenyl)acetyl-CoA + H2O + NADP+ (R09838, EC 1.14.13.149). Catalysed by ring-1,2-phenylacetyl-CoA epoxidase subunit PaaE: BWZ22_07070.
- (3S)-3-Hydroxyadipyl-CoA <=> 3-Oxoadipyl-CoA. (3S)-3-Hydroxyadipyl-CoA + NAD+ <=> 3-Oxoadipyl-CoA + NADH + H+ (R06941, EC 1.1.1.157). Catalysed by 3-hydroxybutyryl-CoA dehydrogenase: BWZ22_12155.
- 3-Oxoadipyl-CoA <=> Succinyl-CoA. Succinyl-CoA + Acetyl-CoA <=> CoA + 3-Oxoadipyl-CoA (R00829, EC 2.3.1.16). Catalysed by acetyl-CoA acyltransferase: BWZ22_10950.
- Acetate <=> Acetyl-CoA. ATP + Acetate + CoA <=> AMP + Diphosphate + Acetyl-CoA (R00235, EC 6.2.1.1). Catalysed by acetyl-CoA synthetase: BWZ22_00975.
- 10-Formyltetrahydrofolate <=> 5,10-Methenyltetrahydrofolate. 5,10-Methenyltetrahydrofolate + H2O <=> 10-Formyltetrahydrofolate + H+ (R01655, EC 3.5.4.9). Catalysed by methylenetetrahydrofolate dehydrogenase (NADP+) / methenyltetrahydrofolate cyclohydrolase: BWZ22_03340.
- 5,10-Methenyltetrahydrofolate <=> 5,10-Methylenetetrahydrofolate. 5,10-Methylenetetrahydrofolate + NADP+ <=> 5,10-Methenyltetrahydrofolate + NADPH (R01220, EC 1.5.1.5). Catalysed by methylenetetrahydrofolate dehydrogenase (NADP+) / methenyltetrahydrofolate cyclohydrolase: BWZ22_03340.
- 5,10-Methylenetetrahydrofolate <=> 5-Methyltetrahydrofolate. 5-Methyltetrahydrofolate + NAD+ <=> 5,10-Methylenetetrahydrofolate + NADH + H+ (R07168, EC 1.5.1.54). Catalysed by methylenetetrahydrofolate reductase (NADH): BWZ22_09475.
- (2R)-3-Sulfolactate <=> 3-Sulfopyruvate. (2R)-3-Sulfolactate + NAD+ <=> 3-Sulfopyruvate + NADH + H+ (R07136, EC 1.1.1.37). Catalysed by malate dehydrogenase: BWZ22_04410.
- L-Aspartate <=> 4-Phospho-L-aspartate. ATP + L-Aspartate <=> ADP + 4-Phospho-L-aspartate (R00480, EC 2.7.2.4). Catalysed by aspartate kinase: BWZ22_05375, BWZ22_05880; bifunctional aspartokinase / homoserine dehydrogenase 1: BWZ22_09390, BWZ22_14185.
- 4-Phospho-L-aspartate <=> L-Aspartate 4-semialdehyde. L-Aspartate 4-semialdehyde + Orthophosphate + NADP+ <=> 4-Phospho-L-aspartate + NADPH + H+ (R02291, EC 1.2.1.11). Catalysed by aspartate-semialdehyde dehydrogenase: BWZ22_06540.
- D-Fructose 6-phosphate <=> D-Fructose 1,6-bisphosphate. ATP + D-Fructose 6-phosphate <=> ADP + D-Fructose 1,6-bisphosphate (R00756, EC 2.7.1.11). Catalysed by 6-phosphofructokinase 1: BWZ22_15850.
- Oxaloacetate <=> Phosphoenolpyruvate. ATP + Oxaloacetate <=> ADP + Phosphoenolpyruvate + CO2 (R00341, EC 4.1.1.49). Catalysed by phosphoenolpyruvate carboxykinase (ATP): BWZ22_01115, BWZ22_04985.
- Nitrite <=> Ammonia. Ammonia + 2 H2O + 6 Ferricytochrome c <=> Nitrite + 6 Ferrocytochrome c + 6 H+ (R05712, EC 1.7.2.2). Catalysed by nitrite reductase (cytochrome c-552): BWZ22_00995; cytochrome c nitrite reductase small subunit: BWZ22_00990.
- Thiosulfate <=> Tetrathionate. 2 Thiosulfate + Decylubiquinone <=> Tetrathionate + Decylubiquinol (R07177, EC 1.8.5.2). Catalysed by thiosulfate dehydrogenase (quinone): BWZ22_02010.
- (Z)-But-2-ene-1,2,3-tricarboxylate <=> (2S,3R)-3-Hydroxybutane-1,2,3-tricarboxylate. (2S,3R)-3-Hydroxybutane-1,2,3-tricarboxylate <=> (Z)-But-2-ene-1,2,3-tricarboxylate + H2O (R04425, EC 4.2.1.99). Catalysed by aconitate hydratase 2 / 2-methylisocitrate dehydratase: BWZ22_00525; aconitate hydratase A / 2-methylisocitrate dehydratase: BWZ22_00510.
- Nitrous oxide <=> Nitrogen. Nitrogen + 2 Ferricytochrome c + H2O <=> Nitrous oxide + 2 Ferrocytochrome c + 2 H+ (R02804, EC 1.7.2.4). Catalysed by nitrous-oxide reductase: BWZ22_05530.
- Acetaldehyde <=> Acetate. Acetaldehyde + NAD+ + H2O <=> Acetate + NADH + H+ (R00710, EC 1.2.1.3). Catalysed by aldehyde dehydrogenase (NAD+): BWZ22_15170.
- Glycolaldehyde <=> Glycolate. Glycolaldehyde + NAD+ + H2O <=> Glycolate + NADH + H+ (R01333, EC 1.2.1.21). Catalysed by lactaldehyde dehydrogenase / glycolaldehyde dehydrogenase: BWZ22_10580.
- Glycolate <=> Glyoxylate. Glycolate + NAD+ <=> Glyoxylate + NADH + H+ (R00717, EC 1.1.1.29). Catalysed by glycerate dehydrogenase: BWZ22_12340.
- Succinate + 2-Hydroxy-2,4-pentadienoate <=> 2-Hydroxy-6-oxonona-2,4-diene-1,9-dioate. 2-Hydroxy-2,4-pentadienoate + Succinate <=> 2-Hydroxy-6-oxonona-2,4-diene-1,9-dioate + H2O (R02603, EC 3.7.1.14). Catalysed by 2-hydroxy-6-oxonona-2,4-dienedioate hydrolase: BWZ22_02690.
- Fumarate + Acetoacetate <=> 4-Fumarylacetoacetate. Acetoacetate + Fumarate <=> 4-Fumarylacetoacetate + H2O (R01364, EC 3.7.1.2). Catalysed by fumarylacetoacetase: BWZ22_13670.
- Pyruvate <=> Phosphoenolpyruvate. ATP + Pyruvate <=> ADP + Phosphoenolpyruvate (R00200, EC 2.7.1.40). Catalysed by pyruvate kinase: BWZ22_06345.
- Pyruvate <=> Acetyl-CoA. Pyruvate + CoA + NAD+ <=> Acetyl-CoA + CO2 + NADH + H+ (R00209, EC 1.2.1.104). Catalysed by pyruvate dehydrogenase E1 component subunit alpha: BWZ22_04490; pyruvate dehydrogenase E1 component subunit beta: BWZ22_08790; dihydrolipoyl dehydrogenase: BWZ22_12190, BWZ22_12555; pyruvate dehydrogenase E2 component (dihydrolipoyllysine-residue acetyltransferase): BWZ22_04485.
- Pyruvate <=> Acetyl-CoA. Acetyl-CoA + Formate <=> CoA + Pyruvate (R00212, EC 2.3.1.54). Catalysed by formate C-acetyltransferase: BWZ22_10970.
- (S)-3-Hydroxybutanoyl-CoA <=> Acetoacetyl-CoA. (S)-3-Hydroxybutanoyl-CoA + NADP+ <=> Acetoacetyl-CoA + NADPH + H+ (R01976, EC 1.1.1.157). Catalysed by 3-hydroxybutyryl-CoA dehydrogenase: BWZ22_12155.
- L-Glutamate <=> L-Glutamine. 2 L-Glutamate + NADP+ <=> L-Glutamine + 2-Oxoglutarate + NADPH + H+ (R00114, EC 1.4.1.13). Catalysed by glutamate synthase (NADPH) large chain: BWZ22_05795; glutamate synthase (NADPH) small chain: gltD.
- L-Glutamate <=> 2-Oxoglutarate. L-Glutamate + NAD+ + H2O <=> 2-Oxoglutarate + Ammonia + NADH + H+ (R00243, EC 1.4.1.3). Catalysed by glutamate dehydrogenase (NAD(P)+): BWZ22_11000.
- 2-Oxoglutarate <=> Succinyl-CoA. 2-Oxoglutarate + CoA + NAD+ <=> Succinyl-CoA + CO2 + NADH + H+ (R08549, EC 1.2.1.105). Catalysed by 2-oxoglutarate dehydrogenase E1 component: BWZ22_05515; dihydrolipoyl dehydrogenase: BWZ22_12190, BWZ22_12555; 2-oxoglutarate dehydrogenase E2 component (dihydrolipoamide succinyltransferase): BWZ22_01730, BWZ22_05510.
- L-Glutamate <=> L-Glutamyl-tRNA(Glu). tRNA(Glu) + L-Glutamate + ATP <=> L-Glutamyl-tRNA(Glu) + Diphosphate + AMP (R05578, EC 6.1.1.17). Catalysed by glutamyl-tRNA synthetase: BWZ22_06870.
- L-Glutamyl-tRNA(Glu) <=> (S)-4-Amino-5-oxopentanoate. L-Glutamyl-tRNA(Glu) + NADPH + H+ <=> (S)-4-Amino-5-oxopentanoate + tRNA(Glu) + NADP+ (R04109, EC 1.2.1.70). Catalysed by glutamyl-tRNA reductase: BWZ22_07390.
- (S)-4-Amino-5-oxopentanoate <=> 5-Aminolevulinate. 5-Aminolevulinate <=> (S)-4-Amino-5-oxopentanoate (R02272, EC 5.4.3.8). Catalysed by glutamate-1-semialdehyde 2,1-aminomutase: BWZ22_02815.
- 5-Aminolevulinate <=> Porphobilinogen. 2 5-Aminolevulinate <=> Porphobilinogen + 2 H2O (R00036, EC 4.2.1.24). Catalysed by porphobilinogen synthase: BWZ22_07345.
- Porphobilinogen <=> Hydroxymethylbilane. 4 Porphobilinogen + H2O <=> Hydroxymethylbilane + 4 Ammonia (R00084, EC 2.5.1.61). Catalysed by hydroxymethylbilane synthase: BWZ22_07385.
- Hydroxymethylbilane <=> Uroporphyrinogen III. Hydroxymethylbilane <=> Uroporphyrinogen III + H2O (R03165, EC 4.2.1.75). Catalysed by uroporphyrinogen-III synthase: BWZ22_04980.
- Uroporphyrinogen III <=> Precorrin 2. 2 S-Adenosyl-L-methionine + Uroporphyrinogen III <=> 2 S-Adenosyl-L-homocysteine + Precorrin 2 (R03194, EC 2.1.1.107). Catalysed by uroporphyrin-III C-methyltransferase: BWZ22_09440.
- 3-Phospho-D-glycerate <=> 3-Phosphonooxypyruvate. 3-Phospho-D-glycerate + NAD+ <=> 3-Phosphonooxypyruvate + NADH + H+ (R01513, EC 1.1.1.95). Catalysed by D-3-phosphoglycerate dehydrogenase / 2-oxoglutarate reductase: BWZ22_00420, BWZ22_05925.
- D-Glyceraldehyde 3-phosphate <=> 3-Phospho-D-glycerate. D-Glyceraldehyde 3-phosphate + NADP+ + H2O <=> 3-Phospho-D-glycerate + NADPH + H+ (R01058, EC 1.2.1.9). Catalysed by glyceraldehyde-3-phosphate dehydrogenase (NADP+): BWZ22_08965.
- Glycerone phosphate <=> Methylglyoxal. Glycerone phosphate <=> Methylglyoxal + Orthophosphate (R01016, EC 4.2.3.3). Catalysed by methylglyoxal synthase: BWZ22_06080.
- D-Ribose 5-phosphate <=> 5-Phospho-alpha-D-ribose 1-diphosphate. ATP + D-Ribose 5-phosphate <=> AMP + 5-Phospho-alpha-D-ribose 1-diphosphate (R01049, EC 2.7.6.1). Catalysed by ribose-phosphate pyrophosphokinase: BWZ22_05985.
- L-Serine <=> O-Acetyl-L-serine. L-Serine + Acetyl-CoA <=> O-Acetyl-L-serine + CoA (R00586, EC 2.3.1.30). Catalysed by serine O-acetyltransferase: BWZ22_09455, BWZ22_14735.
- L-Serine <=> 5,10-Methylenetetrahydromethanopterin. L-Serine + 5,6,7,8-Tetrahydromethanopterin <=> 5,10-Methylenetetrahydromethanopterin + Glycine + H2O (R09099, EC 2.1.2.1). Catalysed by glycine hydroxymethyltransferase: glyA.
- 2-Phospho-D-glycerate <=> 3-Phospho-D-glycerate (R01518, EC 5.4.2.12). Catalysed by 2,3-bisphosphoglycerate-independent phosphoglycerate mutase: BWZ22_16340.
- alpha-D-Glucose 6-phosphate <=> beta-D-Fructose 6-phosphate (R02740, EC 5.3.1.9). Catalysed by glucose-6-phosphate isomerase: BWZ22_07965.
- Homogentisate <=> 4-Maleylacetoacetate. Homogentisate + Oxygen <=> 4-Maleylacetoacetate (R02519, EC 1.13.11.5). Catalysed by homogentisate 1,2-dioxygenase: BWZ22_07940.
- 3,4-Dihydroxybenzoate <=> 3-Carboxy-cis,cis-muconate. 3,4-Dihydroxybenzoate + Oxygen <=> 3-Carboxy-cis,cis-muconate (R01631, EC 1.13.11.3). Catalysed by protocatechuate 3,4-dioxygenase, beta subunit: BWZ22_14345.
- L-Aspartate 4-semialdehyde <=> (2S,4S)-4-Hydroxy-2,3,4,5-tetrahydrodipicolinate. L-Aspartate 4-semialdehyde + Pyruvate <=> (2S,4S)-4-Hydroxy-2,3,4,5-tetrahydrodipicolinate + H2O (R10147, EC 4.3.3.7). Catalysed by 4-hydroxy-tetrahydrodipicolinate synthase: BWZ22_00055.
- 3-Hydroxypimeloyl-CoA <=> 3-Oxopimeloyl-CoA. 3-Hydroxypimeloyl-CoA + NAD+ <=> 3-Oxopimeloyl-CoA + NADH + H+ (R05305, EC 1.1.1.35). Catalysed by 3-hydroxyacyl-CoA dehydrogenase: BWZ22_10955.
- 3-Oxopimeloyl-CoA <=> Glutaryl-CoA. 3-Oxopimeloyl-CoA + CoA <=> Glutaryl-CoA + Acetyl-CoA (R05586, EC 2.3.1.16). Catalysed by acetyl-CoA acyltransferase: BWZ22_10950.
- Ammonia <=> L-Glutamine. ATP + L-Glutamate + Ammonia <=> ADP + Orthophosphate + L-Glutamine (R00253, EC 6.3.1.2). Catalysed by glutamine synthetase: BWZ22_02425, BWZ22_02430.
- 3'-Phosphoadenylyl sulfate <=> Adenylyl sulfate. 3'-Phosphoadenylyl sulfate + H2O <=> Adenylyl sulfate + Orthophosphate (R00508, EC 3.1.3.7). Catalysed by bifunctional oligoribonuclease and PAP phosphatase NrnA: BWZ22_04370.
- O-Succinyl-L-homoserine + Hydrogen sulfide <=> L-Homocysteine + Succinate (R01288, EC 2.5.1.-). Catalysed by O-succinylhomoserine sulfhydrylase: BWZ22_09395.
- Hydrogen sulfide <=> Polysulfide. n Hydrogen sulfide + n Quinone <=> Polysulfide + n Hydroquinone (R10152, EC 1.8.5.4). Catalysed by sulfide:quinone oxidoreductase: BWZ22_03040.
- Thiosulfate <=> Sulfite. Thiosulfate + Cyanide ion <=> Sulfite + Thiocyanate (R01931, EC 2.8.1.1). Catalysed by thiosulfate/3-mercaptopyruvate sulfurtransferase: BWZ22_15735; thiosulfate sulfurtransferase: BWZ22_02855.
- UDP-glucose <=> UDP-glucuronate. UDP-glucose + H2O + 2 NAD+ <=> UDP-glucuronate + 2 NADH + 2 H+ (R00286, EC 1.1.1.22). Catalysed by UDPglucose 6-dehydrogenase: BWZ22_07015.
- O-Phospho-L-serine <=> L-Serine. O-Phospho-L-serine + H2O <=> L-Serine + Orthophosphate (R00582, EC 3.1.3.3). Catalysed by phosphoserine phosphatase: BWZ22_15770.
- D-Fructose 1-phosphate <=> Glycerone phosphate. D-Fructose 1-phosphate <=> Glycerone phosphate + D-Glyceraldehyde (R02568, EC 4.1.2.13). Catalysed by fructose-bisphosphate aldolase, class II: BWZ22_11905.
- D-Glucose 1-phosphate <=> alpha-D-Glucose. D-Glucose 1-phosphate + H2O <=> alpha-D-Glucose + Orthophosphate (R00947, EC 3.1.3.10). Catalysed by glucose-1-phosphatase: BWZ22_00105.
- alpha-D-Glucose <=> beta-D-Glucose (R01602, EC 5.1.3.3). Catalysed by aldose 1-epimerase: BWZ22_02600.
- beta-D-Glucose <=> D-Glucono-1,5-lactone. beta-D-Glucose + NAD+ <=> D-Glucono-1,5-lactone + NADH + H+ (R01520, EC 1.1.1.47). Catalysed by glucose 1-dehydrogenase: BWZ22_10110.
- beta-D-Glucose <=> D-Glucono-1,5-lactone. beta-D-Glucose + NADP+ <=> D-Glucono-1,5-lactone + NADPH + H+ (R01521, EC 1.1.1.47). Catalysed by glucose 1-dehydrogenase: BWZ22_10110.
- D-Glucose 1-phosphate <=> alpha-D-Glucose 6-phosphate (R00959, EC 5.4.2.2). Catalysed by phosphoglucomutase: BWZ22_11085.
- D-Glucuronate <=> D-Fructuronate (R01482, EC 5.3.1.12). Catalysed by glucuronate isomerase: BWZ22_06425, BWZ22_10010, BWZ22_10380.
- Pyridoxamine <=> Pyridoxal. Pyridoxamine + H2O + Oxygen <=> Pyridoxal + Ammonia + Hydrogen peroxide (R01710, EC 1.4.3.5). Catalysed by pyridoxamine 5'-phosphate oxidase: BWZ22_13955.
- Pyridoxine <=> Pyridoxal. Pyridoxine + Oxygen <=> Pyridoxal + Hydrogen peroxide (R01711, EC 1.4.3.5). Catalysed by pyridoxamine 5'-phosphate oxidase: BWZ22_13955.
- L-Homoserine <=> O-Phospho-L-homoserine. ATP + L-Homoserine <=> ADP + O-Phospho-L-homoserine (R01771, EC 2.7.1.39). Catalysed by homoserine kinase: BWZ22_14180.
- O-Phospho-L-homoserine <=> L-Threonine. O-Phospho-L-homoserine + H2O <=> L-Threonine + Orthophosphate (R01466, EC 4.2.3.1). Catalysed by threonine synthase: BWZ22_14175.
- L-Threonine <=> Glycine. L-Threonine <=> Glycine + Acetaldehyde (R00751, EC 4.1.2.48). Catalysed by threonine aldolase: BWZ22_14990.
- L-Homoserine <=> L-Aspartate 4-semialdehyde. L-Homoserine + NAD+ <=> L-Aspartate 4-semialdehyde + NADH + H+ (R01773, EC 1.1.1.3). Catalysed by bifunctional aspartokinase / homoserine dehydrogenase 1: BWZ22_09390, BWZ22_14185.
- L-Homoserine <=> L-Aspartate 4-semialdehyde. L-Homoserine + NADP+ <=> L-Aspartate 4-semialdehyde + NADPH + H+ (R01775, EC 1.1.1.3). Catalysed by bifunctional aspartokinase / homoserine dehydrogenase 1: BWZ22_09390, BWZ22_14185.
- L-Rhamnose <=> L-Rhamnulose (R02437, EC 5.3.1.14). Catalysed by L-rhamnose isomerase / sugar isomerase: BWZ22_10565.
- (S)-Lactaldehyde <=> (S)-Lactate. (S)-Lactaldehyde + NAD+ + H2O <=> (S)-Lactate + NADH + H+ (R01446, EC 1.2.1.22). Catalysed by lactaldehyde dehydrogenase / glycolaldehyde dehydrogenase: BWZ22_10580.
- LL-2,6-Diaminoheptanedioate <=> meso-2,6-Diaminoheptanedioate (R02735, EC 5.1.1.7). Catalysed by diaminopimelate epimerase: BWZ22_00155.
- meso-2,6-Diaminoheptanedioate <=> L-Lysine. meso-2,6-Diaminoheptanedioate <=> L-Lysine + CO2 (R00451, EC 4.1.1.20). Catalysed by diaminopimelate decarboxylase: BWZ22_01155.
- L-Fuculose 1-phosphate <=> (S)-Lactaldehyde + Glycerone phosphate. L-Fuculose 1-phosphate <=> Glycerone phosphate + (S)-Lactaldehyde (R02262, EC 4.1.2.17). Catalysed by L-fuculose-phosphate aldolase: BWZ22_10575.
- D-Allose 6-phosphate <=> D-Allulose 6-phosphate (R09030, EC 5.3.1.6). Catalysed by ribose 5-phosphate isomerase B: BWZ22_06780.
- 3-Hydroxy-3-(4-methylpent-3-en-1-yl)glutaryl-CoA <=> 7-Methyl-3-oxo-6-octenoyl-CoA. 3-Hydroxy-3-(4-methylpent-3-en-1-yl)glutaryl-CoA <=> 7-Methyl-3-oxo-6-octenoyl-CoA + Acetate (R08090, EC 4.1.3.4). Catalysed by hydroxymethylglutaryl-CoA lyase: BWZ22_11795.
- 7-Methyl-3-oxo-6-octenoyl-CoA <=> 5-Methylhex-4-enoyl-CoA + Acetyl-CoA. 7-Methyl-3-oxo-6-octenoyl-CoA + CoA <=> 5-Methylhex-4-enoyl-CoA + Acetyl-CoA (R08091, EC 2.3.1.16). Catalysed by acetyl-CoA acyltransferase: BWZ22_10950.
- 5-Methyl-3-oxo-4-hexenoyl-CoA <=> 3-Methylcrotonyl-CoA. 5-Methyl-3-oxo-4-hexenoyl-CoA + CoA <=> 3-Methylcrotonyl-CoA + Acetyl-CoA (R08095, EC 2.3.1.16). Catalysed by acetyl-CoA acyltransferase: BWZ22_10950.
- O-Phospho-L-serine <=> 3-Phosphonooxypyruvate. O-Phospho-L-serine + 2-Oxoglutarate <=> 3-Phosphonooxypyruvate + L-Glutamate (R04173, EC 2.6.1.52). Catalysed by phosphoserine aminotransferase: BWZ22_00415.
- 2,3,4,5-Tetrahydrodipicolinate <=> (2S,4S)-4-Hydroxy-2,3,4,5-tetrahydrodipicolinate. 2,3,4,5-Tetrahydrodipicolinate + NAD+ + H2O <=> (2S,4S)-4-Hydroxy-2,3,4,5-tetrahydrodipicolinate + NADH + H+ (R04198, EC 1.17.1.8). Catalysed by 4-hydroxy-tetrahydrodipicolinate reductase: BWZ22_04290.
- 2,3,4,5-Tetrahydrodipicolinate <=> (2S,4S)-4-Hydroxy-2,3,4,5-tetrahydrodipicolinate. 2,3,4,5-Tetrahydrodipicolinate + NADP+ + H2O <=> (2S,4S)-4-Hydroxy-2,3,4,5-tetrahydrodipicolinate + NADPH + H+ (R04199, EC 1.17.1.8). Catalysed by 4-hydroxy-tetrahydrodipicolinate reductase: BWZ22_04290.
- 2,3,4,5-Tetrahydrodipicolinate <=> N-Succinyl-2-L-amino-6-oxoheptanedioate. Succinyl-CoA + 2,3,4,5-Tetrahydrodipicolinate + H2O <=> CoA + N-Succinyl-2-L-amino-6-oxoheptanedioate (R04365, EC 2.3.1.117). Catalysed by 2,3,4,5-tetrahydropyridine-2,6-dicarboxylate N-succinyltransferase: BWZ22_12300.
- N-Succinyl-LL-2,6-diaminoheptanedioate <=> N-Succinyl-2-L-amino-6-oxoheptanedioate. N-Succinyl-LL-2,6-diaminoheptanedioate + 2-Oxoglutarate <=> N-Succinyl-2-L-amino-6-oxoheptanedioate + L-Glutamate (R04475, EC 2.6.1.17). Catalysed by acetylornithine/N-succinyldiaminopimelate aminotransferase: BWZ22_08995, BWZ22_12960.
- Chloroacetaldehyde <=> Chloroacetic acid. Chloroacetaldehyde + NAD+ + H2O <=> Chloroacetic acid + NADH + H+ (R05286, EC 1.2.1.3). Catalysed by aldehyde dehydrogenase (NAD+): BWZ22_15170.
- trans-3-Chloroallyl aldehyde <=> trans-3-Chloroacrylic acid. trans-3-Chloroallyl aldehyde + H2O <=> trans-3-Chloroacrylic acid + 2 H+ (R05237, EC 1.2.1.3). Catalysed by aldehyde dehydrogenase (NAD+): BWZ22_15170.
- cis-3-Chloroallyl aldehyde <=> cis-3-Chloroacrylic acid. cis-3-Chloroallyl aldehyde + H2O <=> cis-3-Chloroacrylic acid + 2 H+ (R05238, EC 1.2.1.3). Catalysed by aldehyde dehydrogenase (NAD+): BWZ22_15170.
- Benzoylacetyl-CoA <=> Benzoyl-CoA. Benzoylacetyl-CoA + CoA <=> Benzoyl-CoA + Acetyl-CoA (R05506, EC 2.3.1.16). Catalysed by acetyl-CoA acyltransferase: BWZ22_10950.
- D-Mannonate <=> 2-Dehydro-3-deoxy-D-gluconate. D-Mannonate <=> 2-Dehydro-3-deoxy-D-gluconate + H2O (R05606, EC 4.2.1.8). Catalysed by mannonate dehydratase: BWZ22_09695, BWZ22_09845, BWZ22_10135.
- Trinitrotoluene <=> 4-Hydroxylamino-2,6-dinitrotoluene. Trinitrotoluene + 2 NADPH + 2 H+ <=> 4-Hydroxylamino-2,6-dinitrotoluene + 2 NADP+ + H2O (R08014, EC 1.-.-.-). Catalysed by nitroreductase / dihydropteridine reductase: BWZ22_14285.
- Trinitrotoluene <=> 4-Hydroxylamino-2,6-dinitrotoluene. Trinitrotoluene + 2 NADH + 2 H+ <=> 4-Hydroxylamino-2,6-dinitrotoluene + 2 NAD+ + H2O (R08017, EC 1.-.-.-). Catalysed by nitroreductase / dihydropteridine reductase: BWZ22_14285.
- Trinitrotoluene <=> 2-Hydroxylamino-4,6-dinitrotoluene. Trinitrotoluene + 2 NADH + 2 H+ <=> 2-Hydroxylamino-4,6-dinitrotoluene + 2 NAD+ + H2O (R08042, EC 1.-.-.-). Catalysed by nitroreductase / dihydropteridine reductase: BWZ22_14285.
- 3,24-Dioxocholest-4-en-26-oyl-CoA <=> 3-Oxochol-4-en-24-oyl-CoA. 3,24-Dioxocholest-4-en-26-oyl-CoA + CoA <=> 3-Oxochol-4-en-24-oyl-CoA + Propanoyl-CoA (R13467, EC 2.3.1.16). Catalysed by acetyl-CoA acyltransferase: BWZ22_10950.
- 3,22-Dioxochol-4-en-24-oyl-CoA <=> 3-Oxopregnene-20-carboxyl-CoA. 3,22-Dioxochol-4-en-24-oyl-CoA + CoA <=> 3-Oxopregnene-20-carboxyl-CoA + Acetyl-CoA (R13471, EC 2.3.1.16). Catalysed by acetyl-CoA acyltransferase: BWZ22_10950.
- 3-[(3aS,4S,5R,7aS)-5-Hydroxy-7a-methyl-1-oxooctahydro-1H-inden-4-yl]-3-oxopropanoyl-CoA <=> (3aS,4S,5R,7aS)-5-Hydroxy-7a-methyl-1-oxooctahydro-1H-indene-4-carboxyl-CoA + Acetyl-CoA. 3-[(3aS,4S,5R,7aS)-5-Hydroxy-7a-methyl-1-oxooctahydro-1H-inden-4-yl]-3-oxopropanoyl-CoA + CoA <=> (3aS,4S,5R,7aS)-5-Hydroxy-7a-methyl-1-oxooctahydro-1H-indene-4-carboxyl-CoA + Acetyl-CoA (R13479, EC 2.3.1.16). Catalysed by acetyl-CoA acyltransferase: BWZ22_10950.
- 9-Carboxy-6-methyl-3,7-dioxononanoyl-CoA <=> 7-Carboxy-4-methyl-5-oxoheptanoyl-CoA. 9-Carboxy-6-methyl-3,7-dioxononanoyl-CoA + CoA <=> 7-Carboxy-4-methyl-5-oxoheptanoyl-CoA + Acetyl-CoA (R13483, EC 2.3.1.16). Catalysed by acetyl-CoA acyltransferase: BWZ22_10950.

## Other genes on the map
- BWZ22_02975: 5-dehydro-4-deoxy-D-glucuronate isomerase [K01815; EC 5.3.1.17]

## Modules complete in this genome
- Pentose phosphate pathway, non-oxidative phase, fructose-6P => ribose-5P (M00007)
- Galacturonate degradation, bacteria, galacturonate => pyruvate + glyceraldehyde-3P (M00631)
- Phosphate acetyltransferase-acetate kinase pathway, acetyl-CoA => acetate (M00579)
- CAM (Crassulacean acid metabolism), light (M00169)
